Carbon fixation pathways in prokaryotes in Thermodesulfatator indicus (strain DSM 15286 / JCM 11887 / CIR29812)
Subsystem of Path2Models BMID000000141076, a genome-scale metabolic model of Thermodesulfatator indicus (strain DSM 15286 / JCM 11887 / CIR29812). It holds 23 reactions and 49 genes.
The model assigns no subsystems; reactions are grouped by the KEGG pathway of their KEGG reaction, so a group may be only a fragment of its pathway. Arrows are two-way because the pipeline did not curate directions.

1. (S)-malate hydro-lyase (fumarate-forming), EC 4.2.1.2
   H2O + fumarate(2-) <=> (S)-malate  (intracellular)
   Genes: Thein_0959 or Thein_1985 or MetaCyc_GI6G_986_MONOMER

2. (S)-malate:NAD+ oxidoreductase, EC 1.1.1.299, 1.1.1.37, 1.1.1.38
   H(+) + NADH(2-) + oxaloacetate <=> NAD(+) + (S)-malate  (intracellular)
   Genes: Thein_1427 or MetaCyc_GI6G_1463_MONOMER

3. 5-methyltetrahydrofolate:NAD+ oxidoreductase, EC 1.5.1.20
   H(+) + NADH(2-) + (6R)-5,10-methylenetetrahydrofolate <=> 5-methyltetrahydrofolate(2-) + NAD(+)  (intracellular)
   Genes: Thein_1161 or MetaCyc_GI6G_1191_MONOMER

4. Tetrahydrofolate + Acetyl-CoA <=> 5-Methyltetrahydrofolate + CoA + CO, EC 2.3.1.169
   (6S)-5,6,7,8-tetrahydrofolate + acetyl-CoA(4-) <=> 5-methyltetrahydrofolate(2-) + CoA + carbon monoxide(1+)  (intracellular)
   Genes: Thein_2182 or Thein_2183

5. 5-Methyltetrahydrofolate:Corrinoid Co-methyltransferase, EC 2.1.1.-, 2.3.1.169
   H(+) + 5-methyltetrahydrofolate(2-) + corrinoid <=> (6S)-5,6,7,8-tetrahydrofolate + Methyl-Co(III) corrinoid protein  (intracellular)
   Genes: Thein_1435

6. Formate:tetrahydrofolate ligase (ADP-forming), EC 3.5.4.9, 6.3.4.3
   ATP + formate + (6S)-5,6,7,8-tetrahydrofolate <=> 10-formyltetrahydrofolate(2-) + ADP + phosphate  (intracellular)
   Genes: Thein_2192 or Thein_0361 or Thein_0658 or MetaCyc_GI6G_2248_MONOMER

7. 5,10-Methenyltetrahydrofolate 5-hydrolase (decyclizing), EC 3.5.4.9, 6.3.4.3
   H2O + (6R)-5,10-methenyltetrahydrofolate <=> H(+) + 10-formyltetrahydrofolate(2-)  (intracellular)
   Genes: Thein_2191 or MetaCyc_GI6G_2247_MONOMER

8. carbon-monoxide,water:ferredoxin oxidoreductase, EC 1.2.7.4
   CO(2) + reduced ferredoxin <=> oxidized ferredoxin + H2O + carbon monoxide(1+)  (intracellular)
   Genes: Thein_1422 or Thein_2190

9. pyruvate:ferredoxin 2-oxidoreductase (CoA-acetylating), EC 1.2.7.-, 1.2.7.1
   H(+) + CO(2) + reduced ferredoxin + acetyl-CoA(4-) <=> CoA + oxidized ferredoxin + pyruvate  (intracellular)
   Genes: Thein_1418 or Thein_1419 or Thein_1420 or Thein_1421 or MetaCyc_GI6G_1452_MONOMER or MetaCyc_GI6G_1453_MONOMER

10. Pyruvate:carbon-dioxide ligase (ADP-forming), EC 6.4.1.1
   pyruvate + ATP + bicarbonate <=> H(+) + oxaloacetate + ADP + phosphate  (intracellular)
   Genes: Thein_0972 or MetaCyc_GI6G_1000_MONOMER or MetaCyc_GI6G_2043_MONOMER

11. phosphate:oxaloacetate carboxy-lyase (adding phosphate;phosphoenolpyruvate-forming), EC 4.1.1.31
   H(+) + oxaloacetate + phosphate <=> CO(2) + H2O + phosphoenolpyruvate  (intracellular)
   Genes: Thein_1767

12. Isocitrate:NADP+ oxidoreductase (decarboxylating), EC 1.1.1.42
   CO(2) + 2-oxoglutarate + NADPH <=> NADP(+) + isocitrate(3-)  (intracellular)
   Genes: Thein_1828

13. isocitrate hydro-lyase (cis-aconitate-forming), EC 4.2.1.3
   H2O + cis-aconitate(3-) <=> isocitrate(3-)  (intracellular)
   Genes: Thein_1615

14. 5,10-methylenetetrahydrofolate:NADP+ oxidoreductase, EC 1.5.1.5
   (6R)-5,10-methylenetetrahydrofolate + NADP(+) <=> (6R)-5,10-methenyltetrahydrofolate + NADPH  (intracellular)
   Genes: Thein_2191 or MetaCyc_GI6G_2247_MONOMER

15. formate:NADP+ oxidoreductase, EC 1.2.1.2, 1.2.1.43
   formate + NADP(+) <=> CO(2) + NADPH  (intracellular)
   Genes: Thein_0496 or Thein_1819 or Thein_1820 or Thein_1821 or Thein_2177 or MetaCyc_GI6G_1864_MONOMER or MetaCyc_GI6G_1865_MONOMER or MetaCyc_GI6G_2233_MONOMER

16. 3-hydroxypropionate:NADP+ oxidoreductase, EC 1.1.1.-, 1.1.1.298
   H(+) + 3-oxopropanoate + NADPH <=> NADP(+) + 3-hydroxypropanoate  (intracellular)

17. ATP:pyruvate,phosphate phosphotransferase, EC 2.7.9.1
   pyruvate + ATP + phosphate <=> H(+) + diphosphate(3-) + AMP + phosphoenolpyruvate  (intracellular)
   Genes: Thein_1409

18. ATP:pyruvate,water phosphotransferase, EC 2.7.9.2
   H2O + pyruvate + ATP <=> 2 H(+) + AMP + phosphoenolpyruvate + phosphate  (intracellular)
   Genes: Thein_0024 or Thein_2065 or MetaCyc_GI6G_24_MONOMER

19. Acetate:CoA ligase (AMP-forming), EC 6.2.1.1
   diphosphate(3-) + AMP + acetyl-CoA(4-) <=> CoA + acetate + ATP  (intracellular)
   Genes: Thein_0153 or Thein_1244 or MetaCyc_GI6G_155_MONOMER or MetaCyc_GI6G_1276_MONOMER

20. ATP:acetate phosphotransferase, EC 2.7.2.1, 2.7.2.15
   acetyl phosphate(2-) + ADP <=> acetate + ATP  (intracellular)

21. citrate hydro-lyase (cis-aconitate-forming), EC 4.2.1.3, 4.2.1.4
   H2O + cis-aconitate(3-) <=> citrate  (intracellular)
   Genes: Thein_1615 or MetaCyc_GI6G_1656_MONOMER

22. Acetyl-CoA:carbon-dioxide ligase (ADP-forming), EC 6.4.1.2
   H(+) + malonyl-CoA(5-) + ADP + phosphate <=> acetyl-CoA(4-) + ATP + bicarbonate  (intracellular)
   Genes: Thein_0973 or Thein_1989

23. acetyl-CoA:phosphate acetyltransferase, EC 2.3.1.8
   CoA + acetyl phosphate(2-) <=> acetyl-CoA(4-) + phosphate  (intracellular)

Genes: Thein_1418, Thein_1419, Thein_1420, Thein_1421, MetaCyc_GI6G_1452_MONOMER, MetaCyc_GI6G_1453_MONOMER, Thein_0153, Thein_1244, MetaCyc_GI6G_155_MONOMER, MetaCyc_GI6G_1276_MONOMER, Thein_0959, Thein_1985, MetaCyc_GI6G_986_MONOMER, Thein_1615, MetaCyc_GI6G_1656_MONOMER, Thein_1427, MetaCyc_GI6G_1463_MONOMER, Thein_0972, MetaCyc_GI6G_1000_MONOMER, MetaCyc_GI6G_2043_MONOMER, Thein_1828, Thein_1767, Thein_1409, Thein_0024, Thein_2065, MetaCyc_GI6G_24_MONOMER, Thein_0973, Thein_1989, Thein_1161, MetaCyc_GI6G_1191_MONOMER, Thein_2191, MetaCyc_GI6G_2247_MONOMER, Thein_2192, Thein_0361, Thein_0658, MetaCyc_GI6G_2248_MONOMER, Thein_1422, Thein_2190, Thein_0496, Thein_1819, Thein_1820, Thein_1821, Thein_2177, MetaCyc_GI6G_1864_MONOMER, MetaCyc_GI6G_1865_MONOMER, MetaCyc_GI6G_2233_MONOMER, Thein_2182, Thein_2183, Thein_1435